286636.3 (emmamglass/PATHGENN): Drug metabolism - cytochrome P450
Organism: Streptococcus pyogenes MGAS10394
4 reactions and 5 genes.
The model file names no subsystems; reactions are grouped by the subsystem or pathway that their identifiers have in BiGG, VMH, KEGG or MetaCyc, so a group may be only a fragment of its pathway.
The model names genes by KEGG entries, such as sar:SAR0971. These are probably homologs, not this organism's own genes.

1. 4-Glutathionyl Cyclophosphamide Hydrolase, EC 2.5.1.18
   Aldophosphamide + GSH <-> 4-Glutathionyl cyclophosphamide + H2O  (cytosol)
   Genes: sar:SAR0971 or spm:spyM18_0974

2. 2-phenyl-1,3-propanediol monocarbamate:NAD+ oxidoreductase, EC 1.1.1.1
   2-Phenyl-1,3-propanediol monocarbamate + NAD <-> 3-Carbamoyl-2-phenylpropionaldehyde + NADH + H+  (cytosol)
   Genes: std:SPPN_10495 or spa:M6_Spy0832 or spa:M6_Spy0090

3. 4-hydroxy-5-phenyltetrahydro-1,3-oxazin-2-one:NAD+ oxidoreductase, EC 1.1.1.1
   4-Hydroxy-5-phenyltetrahydro-1,3-oxazin-2-one + NAD -> 5-Phenyl-1,3-oxazinane-2,4-dione + NADH + H+  (cytosol)
   Genes: std:SPPN_10495 or spa:M6_Spy0832 or spa:M6_Spy0090

4. alcophosphamide:NAD+ oxidoreductase, EC 1.1.1.1
   NADH + H+ + Aldophosphamide <-> Alcophosphamide + NAD  (cytosol)
   Genes: std:SPPN_10495 or spa:M6_Spy0832 or spa:M6_Spy0090

Genes: sar:SAR0971, spm:spyM18_0974, std:SPPN_10495, spa:M6_Spy0832, spa:M6_Spy0090